# Fatty acid degradation - Bacillus amyloliquefaciens LFB112
KEGG pathway bamf00071
Organism: Bacillus amyloliquefaciens LFB112 (Prokaryotes > Bacteria > Bacilli > Bacillus)
Derived from the reference map by orthology, which does not show that the pathway is active here.
Class: Metabolism > Lipid metabolism

[beta-Oxidation (module M00087, partly present)]
Step 1: Palmitoyl-CoA => trans-Hexadec-2-enoyl-CoA. Reaction R01279. No gene is listed for this step.
Step 2: trans-Hexadec-2-enoyl-CoA <=> (S)-3-Hydroxyhexadecanoyl-CoA. (S)-3-Hydroxyhexadecanoyl-CoA <=> trans-Hexadec-2-enoyl-CoA + H2O (R04738, EC 4.2.1.17). Catalysed by enoyl-CoA hydratase: U722_13880.
Step 3: (S)-3-Hydroxyhexadecanoyl-CoA <=> 3-Oxopalmitoyl-CoA. (S)-3-Hydroxyhexadecanoyl-CoA + NAD+ <=> 3-Oxopalmitoyl-CoA + NADH + H+ (R04737, EC 1.1.1.35). Catalysed by 3-hydroxyacyl-CoA dehydrogenase: U722_16095.
Step 4: 3-Oxopalmitoyl-CoA <=> Tetradecanoyl-CoA + Acetyl-CoA. Tetradecanoyl-CoA + Acetyl-CoA <=> CoA + 3-Oxopalmitoyl-CoA (R03991, EC 2.3.1.16). Catalysed by acetyl-CoA acyltransferase: U722_16090.
Step 5: Tetradecanoyl-CoA => trans-Tetradec-2-enoyl-CoA. Reaction R03990. No gene is listed for this step.
Step 6: trans-Tetradec-2-enoyl-CoA <=> (S)-3-Hydroxytetradecanoyl-CoA. (S)-3-Hydroxytetradecanoyl-CoA <=> trans-Tetradec-2-enoyl-CoA + H2O (R04740, EC 4.2.1.17). Catalysed by enoyl-CoA hydratase: U722_13880.
Step 7: (S)-3-Hydroxytetradecanoyl-CoA <=> 3-Oxotetradecanoyl-CoA. (S)-3-Hydroxytetradecanoyl-CoA + NAD+ <=> 3-Oxotetradecanoyl-CoA + NADH (R04739, EC 1.1.1.35). Catalysed by 3-hydroxyacyl-CoA dehydrogenase: U722_16095.
Step 8: 3-Oxotetradecanoyl-CoA <=> Lauroyl-CoA + Acetyl-CoA. Lauroyl-CoA + Acetyl-CoA <=> CoA + 3-Oxotetradecanoyl-CoA (R03858, EC 2.3.1.16). Catalysed by acetyl-CoA acyltransferase: U722_16090.
Step 9: Lauroyl-CoA => 2-trans-Dodecenoyl-CoA. Reaction R03857. No gene is listed for this step.
Step 10: 2-trans-Dodecenoyl-CoA <=> (S)-3-Hydroxydodecanoyl-CoA. (S)-3-Hydroxydodecanoyl-CoA <=> 2-trans-Dodecenoyl-CoA + H2O (R04170, EC 4.2.1.17). Catalysed by enoyl-CoA hydratase: U722_13880.
Step 11: (S)-3-Hydroxydodecanoyl-CoA <=> 3-Oxododecanoyl-CoA. (S)-3-Hydroxydodecanoyl-CoA + NAD+ <=> 3-Oxododecanoyl-CoA + NADH + H+ (R04741, EC 1.1.1.35). Catalysed by 3-hydroxyacyl-CoA dehydrogenase: U722_16095.
Step 12: 3-Oxododecanoyl-CoA <=> Decanoyl-CoA + Acetyl-CoA. Decanoyl-CoA + Acetyl-CoA <=> CoA + 3-Oxododecanoyl-CoA (R04742, EC 2.3.1.16). Catalysed by acetyl-CoA acyltransferase: U722_16090.
Step 13: Decanoyl-CoA => trans-Dec-2-enoyl-CoA. Reaction R04754. No gene is listed for this step.
Step 14: trans-Dec-2-enoyl-CoA <=> (S)-Hydroxydecanoyl-CoA. (S)-Hydroxydecanoyl-CoA <=> trans-Dec-2-enoyl-CoA + H2O (R04744, EC 4.2.1.17). Catalysed by enoyl-CoA hydratase: U722_13880.
Step 15: (S)-Hydroxydecanoyl-CoA <=> 3-Oxodecanoyl-CoA. (S)-Hydroxydecanoyl-CoA + NAD+ <=> 3-Oxodecanoyl-CoA + NADH + H+ (R04743, EC 1.1.1.35). Catalysed by 3-hydroxyacyl-CoA dehydrogenase: U722_16095.
Step 16: 3-Oxodecanoyl-CoA <=> Octanoyl-CoA + Acetyl-CoA. Octanoyl-CoA + Acetyl-CoA <=> CoA + 3-Oxodecanoyl-CoA (R03778, EC 2.3.1.16). Catalysed by acetyl-CoA acyltransferase: U722_16090.
Step 17: Octanoyl-CoA => trans-Oct-2-enoyl-CoA. Reaction R03777. No gene is listed for this step.
Step 18: trans-Oct-2-enoyl-CoA <=> (S)-3-Hydroxyoctanoyl-CoA. (S)-3-Hydroxyoctanoyl-CoA <=> trans-Oct-2-enoyl-CoA + H2O (R04746, EC 4.2.1.17). Catalysed by enoyl-CoA hydratase: U722_13880.
Step 19: (S)-3-Hydroxyoctanoyl-CoA <=> 3-Oxooctanoyl-CoA. (S)-3-Hydroxyoctanoyl-CoA + NAD+ <=> 3-Oxooctanoyl-CoA + NADH + H+ (R04745, EC 1.1.1.35). Catalysed by 3-hydroxyacyl-CoA dehydrogenase: U722_16095.
Step 20: 3-Oxooctanoyl-CoA <=> Hexanoyl-CoA + Acetyl-CoA. Hexanoyl-CoA + Acetyl-CoA <=> CoA + 3-Oxooctanoyl-CoA (R04747, EC 2.3.1.16). Catalysed by acetyl-CoA acyltransferase: U722_16090.
Step 21: Hexanoyl-CoA => trans-Hex-2-enoyl-CoA. Reaction R04751. No gene is listed for this step.
Step 22: trans-Hex-2-enoyl-CoA <=> (S)-Hydroxyhexanoyl-CoA. Reaction R04749. No gene is listed for this step.
Step 23: (S)-Hydroxyhexanoyl-CoA <=> 3-Oxohexanoyl-CoA. (S)-Hydroxyhexanoyl-CoA + NAD+ <=> 3-Oxohexanoyl-CoA + NADH + H+ (R04748, EC 1.1.1.35). Catalysed by 3-hydroxyacyl-CoA dehydrogenase: U722_16095.
Step 24: 3-Oxohexanoyl-CoA <=> Butanoyl-CoA + Acetyl-CoA. Acetyl-CoA + Butanoyl-CoA <=> CoA + 3-Oxohexanoyl-CoA (R01177, EC 2.3.1.16, 2.3.1.9). Catalysed by acetyl-CoA C-acetyltransferase: U722_05350, U722_12225; acetyl-CoA acyltransferase: U722_16090.
Step 25: Butanoyl-CoA => Crotonoyl-CoA. Reaction R01175. No gene is listed for this step.
Step 26: Crotonoyl-CoA <=> (S)-3-Hydroxybutanoyl-CoA. (S)-3-Hydroxybutanoyl-CoA <=> Crotonoyl-CoA + H2O (R03026, EC 4.2.1.17). Catalysed by enoyl-CoA hydratase: U722_13880.
Step 27: (S)-3-Hydroxybutanoyl-CoA <=> Acetoacetyl-CoA. (S)-3-Hydroxybutanoyl-CoA + NAD+ <=> Acetoacetyl-CoA + NADH + H+ (R01975, EC 1.1.1.35). Catalysed by 3-hydroxyacyl-CoA dehydrogenase: U722_16095.
Step 28: Acetoacetyl-CoA <=> Acetyl-CoA. 2 Acetyl-CoA <=> CoA + Acetoacetyl-CoA (R00238, EC 2.3.1.16, 2.3.1.9). Catalysed by acetyl-CoA C-acetyltransferase: U722_05350, U722_12225; acetyl-CoA acyltransferase: U722_16090.

[Further reactions]
  Hexadecanoic acid <=> Palmitoyl-CoA. ATP + Hexadecanoic acid + CoA <=> AMP + Palmitoyl-CoA + Diphosphate (R01280, EC 6.2.1.3). Catalysed by long-chain-fatty-acid---CoA ligase: U722_05315, U722_13890.
  Primary alcohol <=> Aldehyde. Primary alcohol + NAD+ <=> Aldehyde + NADH + H+ (R00623, EC 1.1.1.1). Catalysed by S-(hydroxymethyl)glutathione dehydrogenase / alcohol dehydrogenase: U722_01820, U722_02915; alcohol dehydrogenase, propanol-preferring: adhP (U722_09225).
  Aldehyde <=> Fatty acid. Aldehyde + NAD+ + H2O <=> Fatty acid + NADH + H+ (R00631, EC 1.2.1.3). Catalysed by aldehyde dehydrogenase (NAD+): U722_10395, U722_14425, U722_19650.
  Fatty acid => alpha-Hydroxy fatty acid. [Reduced NADPH---hemoprotein reductase] + Fatty acid + Oxygen <=> alpha-Hydroxy fatty acid + [Oxidized NADPH---hemoprotein reductase] + H2O (R04121, EC 1.14.14.1). Catalysed by cytochrome P450 / NADPH-cytochrome P450 reductase: U722_03680, U722_13165.

[Modules complete in this genome]
  beta-Oxidation, acyl-CoA synthesis (M00086)
